GCA_900200035.1 (dienerlab/2026_strain_course): dTDP-N-acetylviosamine biosynthesis
Organism: an organism or community that the file does not name
3 reactions and 3 genes.

1. dTTP:alpha-D-glucose-1-phosphate thymidylyltransferase (rxn01675_c0), EC 2.7.7.24
   Glucose-1-phosphate + TTP <=> PPi + dTDPglucose  (cytosol)
   Genes: FZTC01000007_1_34

2. dTDPglucose 4,6-hydro-lyase (rxn01997_c0), EC 4.2.1.46
   dTDPglucose => H2O + dTDP-4-oxo-6-deoxy-D-glucose  (cytosol)
   Genes: FZTC01000007_1_33

3. dTDP-4-amino-4,6-dideoxy-D-galactose:2-oxoglutarate aminotransferase (rxn03066_c0), EC 2.6.1.59
   2-Oxoglutarate + dTDP-4-amino-4,6-dideoxy-D-galactose <=> L-Glutamate + dTDP-4-oxo-6-deoxy-D-glucose  (cytosol)
   Genes: FZTC01000007_1_36